16bestgem Thalassiosira pseudonana: ultra-long-chain fatty acid biosynthesis
Organism: Thalassiosira pseudonana
15 reactions and 12 genes.

reaction | equation | compartment | EC | gene rule | PMID
RXN-20332 | malonyl-CoA + cerotoyl-CoA + H+ → 3-oxooctacosanoyl-CoA + CO2 + CoA | cytosol | - | (THAPSDRAFT_728) or (THAPS_23386) or (THAPSDRAFT_3741) or (THAPSDRAFT_22362) or (THAPSDRAFT_263707) or (THAPSDRAFT_93) | -
RXN-20333 | 3-oxooctacosanoyl-CoA + NADPH + H+ → (3R)-3-hydroxyoctacosanoyl-CoA + NADP+ | cytosol | - | (THAPSDRAFT_22650) or (THAPS_35459) | -
RXN-20335 | trans-octacos-2-enoyl-CoA + NADPH + H+ → octacosanoyl-CoA + NADP+ | cytosol | - | (THAPSDRAFT_9867) or (THAPSDRAFT_33911) or (THAPSDRAFT_263997 and THAPSDRAFT_263994) | -
RXN-20336 | malonyl-CoA + octacosanoyl-CoA + H+ → 3-oxotriacontanoyl-CoA + CO2 + CoA | cytosol | - | (THAPSDRAFT_3741) or (THAPSDRAFT_728) or (THAPSDRAFT_22362) or (THAPSDRAFT_263707) or (THAPS_23386) or (THAPSDRAFT_93) | -
RXN-20337 | 3-oxotriacontanoyl-CoA + NADPH + H+ → (3R)-3-hydroxytriacontanoyl-CoA + NADP+ | cytosol | - | (THAPSDRAFT_22650) or (THAPS_35459) | -
RXN-20339 | trans-triaconta-2-enoyl-CoA + NADPH + H+ → triacontanoyl-CoA + NADP+ | cytosol | - | (THAPSDRAFT_9867) or (THAPSDRAFT_33911) or (THAPSDRAFT_263997 and THAPSDRAFT_263994) | -
RXN-20340 | malonyl-CoA + triacontanoyl-CoA + H+ → 3-oxodotriacontanoyl-CoA + CO2 + CoA | cytosol | - | (THAPSDRAFT_728) or (THAPSDRAFT_22362) or (THAPSDRAFT_3741) or (THAPSDRAFT_263707) or (THAPS_23386) or (THAPSDRAFT_93) | -
RXN-20341 | 3-oxodotriacontanoyl-CoA + NADPH + H+ → (3R)-3-hydroxydotriacontanoyl-CoA + NADP+ | cytosol | - | (THAPSDRAFT_22650) or (THAPS_35459) | -
RXN-20343 | trans-dotriaconta-2-enoyl-CoA + NADPH + H+ → dotriacontanoyl-CoA + NADP+ | cytosol | - | (THAPSDRAFT_9867) or (THAPSDRAFT_33911) or (THAPSDRAFT_263997 and THAPSDRAFT_263994) | -
RXN-20344 | malonyl-CoA + dotriacontanoyl-CoA + H+ → 3-oxotetratriacontanoyl-CoA + CO2 + CoA | cytosol | - | (THAPSDRAFT_3741) or (THAPSDRAFT_728) or (THAPSDRAFT_93) or (THAPSDRAFT_22362) or (THAPSDRAFT_263707) or (THAPS_23386) | -
RXN-20345 | 3-oxotetratriacontanoyl-CoA + NADPH + H+ → NADP+ + (3R)-3-hydroxytetratriacontanoyl-CoA | cytosol | - | (THAPSDRAFT_22650) or (THAPS_35459) | -
RXN-20347 | trans-tetratriaconta-2-enoyl-CoA + NADPH + H+ → tetratriacontanoyl-CoA + NADP+ | cytosol | - | (THAPSDRAFT_9867) or (THAPSDRAFT_33911) or (THAPSDRAFT_263997 and THAPSDRAFT_263994) | -
RXN-20348 | malonyl-CoA + tetratriacontanoyl-CoA + H+ → 3-oxohexatriacontanoyl-CoA + CO2 + CoA | cytosol | - | (THAPSDRAFT_728) or (THAPSDRAFT_22362) or (THAPSDRAFT_3741) or (THAPSDRAFT_263707) or (THAPSDRAFT_93) or (THAPS_23386) | -
RXN-20349 | 3-oxohexatriacontanoyl-CoA + NADPH + H+ → (3R)-3-hydroxyhexatriacontanoyl-CoA + NADP+ | cytosol | - | (THAPSDRAFT_22650) or (THAPS_35459) | -
RXN-20351 | trans-hexatriaconta-2-enoyl-CoA + NADPH + H+ → hexatriacontanoyl-CoA + NADP+ | cytosol | - | (THAPSDRAFT_9867) or (THAPSDRAFT_33911) or (THAPSDRAFT_263997 and THAPSDRAFT_263994) | -

Genes: THAPSDRAFT_728, THAPS_23386, THAPSDRAFT_3741, THAPSDRAFT_22362, THAPSDRAFT_263707, THAPSDRAFT_93, THAPSDRAFT_22650, THAPS_35459, THAPSDRAFT_9867, THAPSDRAFT_33911, THAPSDRAFT_263997, THAPSDRAFT_263994